One subsystem of SRR9275276.asm1 (Gibbons-Lab/2021_microbiome_course_data), a genome-scale metabolic model of an organism or community that the file does not name: 4 reactions and 5 genes.
The model file names no subsystems; reactions are grouped by the subsystem or pathway that their identifiers have in BiGG, VMH, KEGG or MetaCyc, so a group may be only a fragment of its pathway.

1. FMN reductase  NADPH dependent
   FMN C17H19N4O9P + H+ + Nicotinamide adenine dinucleotide phosphate - reduced => Flavin mononucleotide reduced C17H21N4O9P + Nicotinamide adenine dinucleotide phosphate  (cytosol)
   Genes: k141_30_49

2. Menaquinol oxidase  71 protons
   2 H+ [cytosol] + Menaquinol 7 [cytosol] + 0.5 O2 [cytosol] => H2O [cytosol] + 2 H+ [extracellular space] + Menaquinone 7 [cytosol]
   Genes: k141_30_76 or (k141_30_76 and k141_56_117)

3. NADH dehydrogenase  Menaquinone 7  no proton
   H+ + Menaquinone 7 + Nicotinamide adenine dinucleotide - reduced => Menaquinol 7 + Nicotinamide adenine dinucleotide  (cytosol)
   Genes: k141_57_32

4. Nitrate reductase
   2 H+ [cytosol] + Menaquinol 7 [cytosol] + Nitrate [cytosol] => H2O [cytosol] + 2 H+ [extracellular space] + Menaquinone 7 [cytosol] + Nitrite [cytosol]
   Genes: k141_9_27

Genes: k141_30_76, k141_56_117, k141_30_49, k141_57_32, k141_9_27

Subsystem: Membrane bioenergetics